One subsystem of sf301 (PaulineGHG/aucomana), a genome-scale metabolic model of an organism or community that the file does not name: 3 reactions and 3 genes.

1. dethiobiotin synthetase
   (7R,8S)-8-amino-7-(carboxyamino)nonanoate + ATP => dethiobiotin + phosphate + ADP + H+  (cytosol)
   Genes: (SF1614) or (SF0728)

2. RXN-17472
   S-adenosyl-L-methionine + a sulfurated + dethiobiotin + 2 a reduced [2Fe-2S] ferredoxin + H+ => an unsulfurated + 4,5-secobiotin + 5'-deoxyadenosine + L-methionine + 2 an oxidized [2Fe-2S] ferredoxin  (cytosol)
   Genes: SF0724

3. RXN-17473
   S-adenosyl-L-methionine + 4,5-secobiotin => biotin + 5'-deoxyadenosine + L-methionine + H+  (cytosol)
   Genes: SF0724

Subsystem: biotin biosynthesis from 8-amino-7-oxononanoate III